Rectum.out.p_ctg.gfa.seq.fa.len.circular.fa.121 (ParkinsonLab/ChickenGIT_modeling): Exchange and demand reactions
Organism: an organism or community that the file does not name
120 reactions.

Boundary reactions, extracellular space, both ways: H2O; Phosphate; Mn2+; Zn2+; L-Arginine; L-Glutamine; L-Histidine; L-Proline; Co2+; L-Valine; L-Threonine; Ni2+; fe3; H+; L-Cysteine; Ca2+; Cu2+; Fe2+; Na+; K+; Mg; L-Serine; NH3; H2S; Cl-; Sulfate; L-Tryptophan; Chorismate; L-Isoleucine; L-Leucine; L-Methionine; L-Phenylalanine; L-Tyrosine; PAN; Thiamin; Riboflavin.
Boundary reactions, extracellular space, leaves the system: Taurocholate; Taurine; Cholate; Glycochenodeoxycholate; Glycine; Chenodiol; Taurochenodeoxycholate; Glycocholate; L-Glutamate; Heme; L-Lysine; L-Aspartate; Ornithine; Uracil; Guanosine; Inosine; Adenosine; Cd2+; Puromycin; Xanthosine; L-Alanine; L-Asparagine; Deoxyguanosine; Decanoate; ddca; Myristic acid; tetradecenoate; Palmitate; hexadecenoate; ocdca; octadecenoate; Hexanoate; octanoate; Hg2+; Pb; Maltotridecaose-e0; Maltose; D-Glucose; Maltooctaose-e0; Maltohexaose-e0; Maltoundecaose-e0; (5beta,7alpha,12alpha)-7,12-dihydroxy-3-oxocholan-24-oate; (3beta,5beta,7alpha,12alpha)-3,7,12-trihydroxycholan-24-oate; CO2; O2; 5-Methylthio-D-ribose; Acetate; Propionate; Urea; (R)-1,2-Propanediol; 1,2-Propanediol; Acetaldehyde; HCN; DMSO; Methyl sulfide; Ethanol; Formaldehyde; D-Glyceraldehyde; H2O2; H2; indol; Molybdate; Nitrous oxide; NO; Propanal; (CH3)3NO; MTTL; Methane; CO; Methanol; N2; hn; n-Butanol; Acetone; 1,3-Propanediol; Agmatine; Pantoate; SALC; Putrescine; Pyruvate; D-Ribose; S-Adenosyl-L-methionine.
Boundary reactions, cytosol, leaves the system: p-Cresol; Biomass.